blankName (saracardoso/Metabolic_Models): Purine metabolism
Organism: Homo sapiens
104 reactions and 138 genes.

1. MAR03998, EC 3.6.1.5, 3.6.1.6
   ADP + H2O => AMP + H+ + Pi  (cytosol)
   Genes: ENTPD2 or ENTPD1 or ENTPD3 or CANT1 or ENTPD5 or ENTPD8 or ENTPD4 or ENTPD6
   Evidence: PMID 11278936 Closed in the default model.

2. MAR04000, EC 4.6.1.1, 4.6.1.2
   ATP => cAMP + PPi  (cytosol)
   Genes: (GUCY1B1 and GUCY1A1) or GUCY2C or ADCY2 or GUCY2F or ADCY7 or ADCY4 or GUCY2D or ADCY3 or ADCY10 or GUCY1A2 or ADCY8 or NPR2 or ADCY9 or ADCY1 or NPR1 or ADCY5 or ADCY6
   Evidence: PMID 10966920, 15659711

3. MAR04014, EC 3.1.4.17
   cAMP + H2O => AMP + H+  (cytosol)
   Genes: PDE4A or PDE8A or PDE6C or PDE4C or PDE10A or PDE8B or PDE4D or PDE1A or PDE1B or PDE11A or PDE6A or PDE6B or IL18BP or PDE5A or PDE6H or PDE3B or PDE1C or PDE6D or PDE9A or PDE7B or PDE3A or PDE4B or PDE6G or PDE2A or PDE7A
   Evidence: PMID 10441464, 11368177, 14604994, 17324123, 3007144 Closed in the default model.

4. MAR04002, EC 2.7.4.3
   2 ADP => AMP + ATP  (cytosol)
   Genes: AK2 or AK6 or AK1 or AK7 or AK3 or AK5 or AK9 or AK4 or AK8 or TAF9
   Evidence: PMID 16798851, 1969292, 211388, 6182143, 6244157 Closed in the default model.

5. MAR04004, EC 2.7.4.3
   2 ADP => AMP + ATP  (mitochondria)
   Genes: AK2 or AK6 or AK1 or AK7 or AK3 or AK5 or AK9 or AK4 or AK8 or TAF9
   Evidence: PMID 16798851, 1969292, 211388, 6182143, 6244157 Closed in the default model.

6. MAR04010, EC 3.1.3.5
   AMP + H2O => adenosine + Pi  (cytosol)
   Genes: ACP3 or NT5C2 or NT5C1A or NT5C3A or NT5C or NT5E or NT5C3B or RBAK or NT5C1B or NT5M or NT5C1B-RDH14
   Evidence: PMID 1550832 Closed in the default model.

7. MAR04012, EC 2.7.1.20, 2.7.1.74
   adenosine + ATP => ADP + AMP + H+  (cytosol)
   Genes: ADK or DCK
   Evidence: PMID 132087, 3030413, 6315069 Closed in the default model.

8. MAR04481, EC 3.5.4.4
   adenosine + H2O => inosine + NH3  (cytosol)
   Genes: ADA2 or ADA
   Evidence: PMID 15016824

9. MAR04574, EC 2.4.2.1
   inosine + Pi <=> hypoxanthine + ribose-1-phosphate  (cytosol)
   Genes: PNP
   Evidence: PMID 2301, 37803

10. MAR04418, EC 2.4.2.8
   IMP + PPi <=> hypoxanthine + PRPP  (cytosol)
   Genes: HPRT1
   Evidence: PMID 16861950

11. MAR04519, EC 1.17.1.4
   H2O + hypoxanthine + NAD+ => H+ + NADH + xanthine  (cytosol)
   Genes: XDH
   Evidence: PMID 2713424, 8248161 Closed in the default model.

12. MAR04646, EC 1.17.1.4
   H2O + NAD+ + xanthine => H+ + NADH + urate  (cytosol)
   Genes: XDH
   Evidence: PMID 11246119, 12632927 Closed in the default model.

13. MAR06602, EC 1.11.1.7
   H2O2 + urate => alloxan + 2 H+ + urea  (cytosol)
   Genes: PRDX6 or EPX or PXDN or PXDNL or LPO
   Evidence: PMID 10600166 Closed in the default model.

14. MAR06605
   H2O + urate radical <=> hydroxide + urate  (cytosol)
   Evidence: PMID 8325534

15. MAR06606
   ascorbate + urate radical <=> monodehydroascorbate + urate  (cytosol)
   Evidence: PMID 8325534

16. MAR06611, EC 1.7.3.3
   H2O + O2 + urate <=> 5-hydroxyisourate + H2O2  (cytosol)

17. MAR06610
   5-hydroxyisourate + H2O => allantoin + CO2  (cytosol)
   Evidence: PMID 8248161, 11342423

18. RE2591C (MAR03167), EC 2.5.1.18
   urate => H+ + urate radical  (cytosol)
   Evidence: PMID 8325534 Closed in the default model.

19. MAR06607
   H2O + urate radical => hydroxyl radical + urate  (cytosol) Closed in the default model.

20. MAR04649, EC 1.17.3.2
   H2O + O2 + xanthine => H2O2 + urate  (cytosol)
   Genes: XDH
   Evidence: PMID 16087479, 1643670, 16756494, 18600557, 8343533

21. MAR04663, EC 2.4.2.1
   Pi + xanthosine <=> ribose-1-phosphate + xanthine  (cytosol)
   Genes: PNP
   Evidence: PMID 2301, 37803

22. MAR04651, EC 2.4.2.15, 2.4.2.1
   guanosine + Pi <=> guanine + ribose-1-phosphate  (cytosol)
   Genes: PNP
   Evidence: PMID 2301, 37803

23. MAR04452, EC 2.4.2.8
   GMP + PPi <=> guanine + PRPP  (cytosol)
   Genes: HPRT1
   Evidence: PMID 15178494, 17081813, 7402756

24. MAR04518, EC 3.5.4.3
   guanine + H2O => NH3 + xanthine  (cytosol)
   Genes: GDA
   Evidence: PMID 10348987, 14342518, 16742482, 4821397, 4822729, 950009 Closed in the default model.

25. MAR04664, EC 2.4.2.22
   PRPP + xanthine => PPi + xanthosine-5-phosphate  (cytosol)
   Genes: HPRT1

26. MAR04046, EC 6.3.5.2
   ATP + glutamine + H2O + xanthosine-5-phosphate => AMP + glutamate + GMP + 2 H+ + PPi  (cytosol)
   Genes: GMPS
   Evidence: PMID 3436958, 6260205, 8089153

27. MAR04020, EC 2.7.4.8
   ADP + GDP <=> ATP + GMP  (cytosol)
   Genes: GUK1
   Evidence: PMID 8663313

28. MAR04419, EC 1.7.1.7
   GMP + H+ + NADPH => IMP + NADP+ + NH3  (cytosol)
   Genes: GMPR2 or GMPR
   Evidence: PMID 12009299, 12669231 Closed in the default model.

29. MAR04038, EC 3.5.4.10
   FAICAR <=> H2O + IMP  (cytosol)
   Genes: ATIC
   Evidence: PMID 8567683, 9332377

30. MAR04040, EC 1.1.1.205
   H2O + IMP + NAD+ => H+ + NADH + xanthosine-5-phosphate  (cytosol)
   Genes: IMPDH1 or IMPDH2
   Evidence: PMID 4371273 Closed in the default model.

31. MAR04453, EC 6.3.4.1
   ATP + NH3 + xanthosine-5-phosphate => AMP + GMP + H+ + PPi  (cytosol)
   Genes: GMPS
   Evidence: PMID 6260205, 6698284, 7559506, 7706277, 8089153

32. MAR04449, EC 3.1.3.5
   GMP + H2O => guanosine + Pi  (cytosol)
   Genes: ACP3 or NT5C2 or NT5C1A or NT5C3A or NT5C or NT5E or NT5C3B or RBAK or NT5C1B or NT5M or NT5C1B-RDH14
   Evidence: PMID 10899995 Closed in the default model.

33. MAR04705, EC 3.1.3.5
   H2O + xanthosine-5-phosphate => Pi + xanthosine  (cytosol)
   Genes: ACP3 or NT5C2 or NT5C1A or NT5C3A or NT5C or NT5E or NT5C3B or RBAK or NT5C1B or NT5M or NT5C1B-RDH14
   Evidence: PMID 11690631, 17405878, 6284244, 7999131 Closed in the default model.

34. MAR04042, EC 6.3.4.4
   aspartate + GTP + IMP => adenylosuccinate + GDP + 2 H+ + Pi  (cytosol)
   Genes: ADSS2 or ADSS1
   Evidence: PMID 1592113 Closed in the default model.

35. MAR04417, EC 3.1.3.5
   H2O + IMP => inosine + Pi  (cytosol)
   Genes: ACP3 or NT5C2 or NT5C1A or NT5C3A or NT5C or NT5E or NT5C3B or RBAK or NT5C1B or NT5M or NT5C1B-RDH14
   Evidence: PMID 11690631, 7999131 Closed in the default model.

36. Insosine Kinase (MAR08975)
   ATP + inosine => ADP + H+ + IMP  (cytosol) Closed in the default model.

37. MAR04603, EC 2.4.2.1, 2.4.2.4
   2-deoxy-D-ribose-1-phosphate + guanine <=> deoxyguanosine + Pi  (cytosol)
   Genes: TYMP or PNP
   Evidence: PMID 2301, 37803

38. MAR04600, EC 2.7.1.113
   ATP + deoxyguanosine => ADP + dGMP + H+  (cytosol)
   Genes: DGUOK
   Evidence: PMID 15748706

39. MAR04602, EC 3.1.3.5
   dGMP + H2O => deoxyguanosine + Pi  (cytosol)
   Genes: ACP3 or NT5C2 or NT5C1A or NT5C3A or NT5C or NT5E or NT5C3B or RBAK or NT5C1B or NT5M or NT5C1B-RDH14
   Evidence: PMID 11690631, 17405878, 6284244, 7999131 Closed in the default model.

40. MAR05353, EC 2.7.4.8
   ADP + dGDP <=> ATP + dGMP  (cytosol)
   Genes: GUK1
   Evidence: PMID 164875, 211390, 3024975, 4307347, 5552394

41. MAR04085, EC 2.4.2.7
   AMP + PPi <=> adenine + PRPP  (cytosol)
   Genes: APRT
   Evidence: PMID 6778226, 692402

42. MAR04695, EC 2.4.2.1, 2.4.2.4
   2-deoxy-D-ribose-1-phosphate + adenine <=> deoxyadenosine + Pi  (cytosol)
   Genes: TYMP or PNP
   Evidence: PMID 2301, 37803

43. MAR04694, EC 3.5.4.4
   deoxyadenosine + H2O => deoxyinosine + NH3  (cytosol)
   Genes: ADA2 or ADA
   Evidence: PMID 12381379, 4625871, 9388

44. MAR04709, EC 2.4.2.1, 2.4.2.4
   2-deoxy-D-ribose-1-phosphate + hypoxanthine <=> deoxyinosine + Pi  (cytosol)
   Genes: TYMP or PNP
   Evidence: PMID 2301, 37803

45. MAR09797
   adenine + H2O => hypoxanthine + NH3  (cytosol) Closed in the default model.

46. MAR04520, EC 1.17.3.2
   H2O + hypoxanthine + O2 => H2O2 + xanthine  (cytosol)
   Genes: XDH
   Evidence: PMID 11993848, 1643670, 3010873, 8343533 Closed in the default model.

47. MAR04406, EC 2.4.2.14
   glutamine + H2O + PRPP => 5-phosphoribosylamine + glutamate + PPi  (cytosol)
   Genes: PPAT
   Evidence: PMID 447621, 8380692

48. MAR04799, EC 6.3.4.13
   5-phosphoribosylamine + ATP + glycine => ADP + GAR + H+ + Pi  (cytosol)
   Genes: GART
   Evidence: PMID 8299947

49. Adenosine Kinase (MAR07754)
   adenosine + GTP => AMP + GDP + H+  (cytosol)
   Evidence: PMID 16816105, 17403938 Closed in the default model.

50. Adenosine Kinase (MAR07803)
   adenosine + dGTP => AMP + dGDP + H+  (cytosol)
   Evidence: PMID 16816105, 17403938 Closed in the default model.

51. MAR04573, EC 2.7.1.40
   dGDP + H+ + PEP => dGTP + pyruvate  (cytosol)
   Genes: PKM or PKLR
   Evidence: PMID 1009117, 7154942

52. MAR04570, EC 2.7.4.6
   ADP + dGTP => ATP + dGDP  (cytosol)
   Genes: NME1-NME2 or NME3 or NME4 or NME5 or NME7 or NME6 or NME1 or NME2
   Evidence: PMID 11768308, 2546816, 2832402 Closed in the default model.

53. MAR04081, EC 3.1.3.5
   AMP + H2O => adenosine + Pi  (extracellular)
   Genes: ACP3 or NT5C2 or NT5C1A or NT5C3A or NT5C or NT5E or NT5C3B or RBAK or NT5C1B or NT5M or NT5C1B-RDH14
   Evidence: PMID 1550832 Closed in the default model.

54. MAR04482, EC 3.5.4.4
   adenosine + H2O => inosine + NH3  (extracellular)
   Genes: ADA2 or ADA
   Evidence: PMID 15016824

55. MAR04082, EC 3.1.3.5
   AMP + H2O => adenosine + Pi  (mitochondria)
   Genes: ACP3 or NT5C2 or NT5C1A or NT5C3A or NT5C or NT5E or NT5C3B or RBAK or NT5C1B or NT5M or NT5C1B-RDH14
   Evidence: PMID 1550832 Closed in the default model.

56. MAR04022, EC 4.6.1.1, 4.6.1.2
   GTP => cGMP + PPi  (cytosol)
   Genes: (GUCY1B1 and GUCY1A1) or GUCY2C or ADCY2 or GUCY2F or ADCY7 or ADCY4 or GUCY2D or ADCY3 or ADCY10 or GUCY1A2 or ADCY8 or NPR2 or ADCY9 or ADCY1 or NPR1 or ADCY5 or ADCY6
   Evidence: PMID 11952099

57. MAR04048, EC 3.1.4.17, 3.1.4.35
   cGMP + H2O => GMP + H+  (cytosol)
   Genes: PDE4A or PDE8A or PDE6C or PDE4C or PDE10A or PDE8B or PDE4D or PDE1A or PDE1B or PDE11A or PDE6A or PDE6B or IL18BP or PDE5A or PDE6H or PDE3B or PDE1C or PDE6D or PDE9A or PDE7B or PDE3A or PDE4B or PDE6G or PDE2A or PDE7A
   Evidence: PMID 14604994 Closed in the default model.

58. MAR04080, EC 3.5.4.17, 3.5.4.6
   AMP + H2O => IMP + NH3  (cytosol)
   Genes: AMPD2 or AMPD1 or AMPD3
   Evidence: PMID 12482028, 7034783

59. MAR04086, EC 2.4.2.7
   AMP + PPi <=> adenine + PRPP  (extracellular)
   Genes: APRT
   Evidence: PMID 6778226, 692402

60. MAR04134, EC 3.6.1.5, 3.6.1.6, 3.6.1.42
   GDP + H2O => GMP + H+ + Pi  (extracellular)
   Genes: ENTPD2 or ENTPD1 or ENTPD3 or CANT1 or ENTPD5 or ENTPD8 or ENTPD4 or ENTPD6
   Evidence: PMID 8529670

61. MAR04450, EC 3.1.3.5
   GMP + H2O => guanosine + Pi  (extracellular)
   Genes: ACP3 or NT5C2 or NT5C1A or NT5C3A or NT5C or NT5E or NT5C3B or RBAK or NT5C1B or NT5M or NT5C1B-RDH14
   Evidence: PMID 10899995

62. MAR04135, EC 2.7.4.8
   ADP + GDP <=> ATP + GMP  (mitochondria)
   Genes: GUK1
   Evidence: PMID 8663313

63. MAR04451, EC 2.7.1.73
   ADP + GMP + H+ => ATP + guanosine  (mitochondria)

64. MAR04168, EC 3.6.1.19, 3.6.1.8
   GTP + H2O => GMP + H+ + PPi  (cytosol)
   Genes: ITPA
   Evidence: PMID 11278832, 4310599

65. MAR04171, EC 2.7.1.40
   GDP + H+ + PEP => GTP + pyruvate  (cytosol)
   Genes: PKM or PKLR
   Evidence: PMID 1009117, 7154942

66. MAR04290, EC 3.6.1.5
   H2O + ITP => H+ + IDP + Pi  (extracellular)
   Genes: ENTPD1 or ENTPD3 or ENTPD8
   Evidence: PMID 15652174, 16752921, 17095758 Closed in the default model.

67. MAR04412, EC 4.3.2.2
   AMP + fumarate => adenylosuccinate  (cytosol)
   Genes: TNRC6B or ADSL
   Evidence: PMID 1872474 Closed in the default model.

68. MAR04486, EC 2.7.1.1
   glucose + ITP => glucose-6-phosphate + H+ + IDP  (cytosol)
   Genes: HKDC1 or HK1 or HK2 or HK3
   Evidence: PMID 16906315, 7061426, 7150652, 8717435 Closed in the default model.

69. MAR04488, EC 2.7.1.1
   fructose + ITP => fructose-6-phosphate + H+ + IDP  (cytosol)
   Genes: HKDC1 or HK1 or HK2 or HK3
   Evidence: PMID 16906315, 7061426, 7150652, 8717435 Closed in the default model.

70. MAR04492, EC 2.7.1.1
   ITP + mannose => H+ + IDP + mannose-6-phosphate  (cytosol)
   Genes: HKDC1 or HK1 or HK2 or HK3
   Evidence: PMID 16906315, 7061426, 7150652, 8717435 Closed in the default model.

71. MAR04495, EC 2.7.1.1
   glucosamine + ITP => glucosamine-6-phosphate + H+ + IDP  (cytosol)
   Genes: HKDC1 or HK1 or HK2 or HK3
   Evidence: PMID 16906315, 7061426, 7150652, 8717435 Closed in the default model.

72. MAR04611, EC 1.17.4.1
   ATP + thioredoxin => dATP + H2O + oxidized thioredoxin  (cytosol)
   Genes: (RRM2B and TXN2 and RRM1 and RRM2) or (RRM2B and TXN and RRM1 and RRM2)
   Evidence: PMID 6121703, 8074691

73. MAR04487, EC 2.7.1.1
   dATP + glucose => dADP + glucose-6-phosphate + H+  (cytosol)
   Genes: HKDC1 or HK1 or HK2 or HK3
   Evidence: PMID 16906315, 7061426, 7150652, 8717435 Closed in the default model.

74. MAR04421, EC 2.7.1.40
   dADP + H+ + PEP => dATP + pyruvate  (cytosol)
   Genes: PKM or PKLR
   Evidence: PMID 1009117, 7154942

75. MAR04489, EC 2.7.1.1
   dATP + fructose => dADP + fructose-6-phosphate + H+  (cytosol)
   Genes: HKDC1 or HK1 or HK2 or HK3
   Evidence: PMID 16906315, 7061426, 7150652, 8717435 Closed in the default model.

76. MAR04480, EC 2.7.4.11, 2.7.4.3
   ADP + dADP => ATP + dAMP  (cytosol)
   Genes: AK2 or ACADVL or AK6 or ACOX3 or AK1 or ACADM or AK7 or AK3 or ACAD8 or AK5 or AK9 or AK4 or AK8 or ACAD9
   Evidence: PMID 11768308 Closed in the default model.

77. MAR04632, EC 3.1.3.5
   dAMP + H2O => deoxyadenosine + Pi  (cytosol)
   Genes: ACP3 or NT5C2 or NT5C1A or NT5C3A or NT5C or NT5E or NT5C3B or RBAK or NT5C1B or NT5M or NT5C1B-RDH14
   Evidence: PMID 11690631, 17405878, 6284244, 7999131 Closed in the default model.

78. MAR04493, EC 2.7.1.1
   dATP + mannose => dADP + H+ + mannose-6-phosphate  (cytosol)
   Genes: HKDC1 or HK1 or HK2 or HK3
   Evidence: PMID 16906315, 7061426, 7150652, 8717435

79. MAR04496, EC 2.7.1.1
   dATP + glucosamine => dADP + glucosamine-6-phosphate + H+  (cytosol)
   Genes: HKDC1 or HK1 or HK2 or HK3
   Evidence: PMID 16906315, 7061426, 7150652, 8717435

80. MAR04044, EC 2.7.4.6
   ADP + dATP => ATP + dADP  (cytosol)
   Genes: NME1-NME2 or NME3 or NME4 or NME5 or NME7 or NME6 or NME1 or NME2
   Evidence: PMID 11768308 Closed in the default model.

81. MAR04612, EC 1.17.4.1
   ADP + thioredoxin => dADP + H2O + oxidized thioredoxin  (cytosol)
   Genes: (RRM2B and TXN2 and RRM1 and RRM2) or (RRM2B and TXN and RRM1 and RRM2)
   Evidence: PMID 6121703, 8074691

82. MAR04614, EC 1.17.4.1
   GTP + thioredoxin => dGTP + H2O + oxidized thioredoxin  (cytosol)
   Genes: (RRM2B and TXN2 and RRM1 and RRM2) or (RRM2B and TXN and RRM1 and RRM2)
   Evidence: PMID 6121703, 8074691

83. MAR04615, EC 1.17.4.1
   GDP + thioredoxin => dGDP + H2O + oxidized thioredoxin  (cytosol)
   Genes: (RRM2B and TXN2 and RRM1 and RRM2) or (RRM2B and TXN and RRM1 and RRM2)
   Evidence: PMID 6121703, 8074691

84. MAR04617, EC 1.17.4.1
   CTP + thioredoxin => dCTP + H2O + oxidized thioredoxin  (cytosol)
   Genes: (RRM2B and TXN2 and RRM1 and RRM2) or (RRM2B and TXN and RRM1 and RRM2)
   Evidence: PMID 6121703, 8074691

85. MAR04618, EC 1.17.4.1
   thioredoxin + UTP => dUTP + H2O + oxidized thioredoxin  (cytosol)
   Genes: (RRM2B and TXN2 and RRM1 and RRM2) or (RRM2B and TXN and RRM1 and RRM2)
   Evidence: PMID 6121703, 8074691

86. MAR04619, EC 1.17.4.1
   CDP + thioredoxin => dCDP + H2O + oxidized thioredoxin  (cytosol)
   Genes: (RRM2B and TXN2 and RRM1 and RRM2) or (RRM2B and TXN and RRM1 and RRM2)
   Evidence: PMID 6121703, 8074691

87. MAR04621, EC 1.17.4.1
   thioredoxin + UDP => dUDP + H2O + oxidized thioredoxin  (cytosol)
   Genes: (RRM2B and TXN2 and RRM1 and RRM2) or (RRM2B and TXN and RRM1 and RRM2)
   Evidence: PMID 6121703, 8074691

88. MAR04804, EC 4.1.1.21
   5-phosphoribosyl-4-carboxy-5-aminoimidazole + H+ <=> AIR + CO2  (cytosol)
   Genes: PAICS
   Evidence: PMID 4772278

89. MAR04808, EC 6.3.5.3
   ATP + glutamine + H2O + N-formyl-GAR => 5-phosphoribosylformylglycinamidine + ADP + glutamate + H+ + Pi  (cytosol)
   Genes: PFAS
   Evidence: PMID 6722784

90. MAR04802, EC 6.3.3.1
   5-phosphoribosylformylglycinamidine + ATP => ADP + AIR + 2 H+ + Pi  (cytosol)
   Genes: GART
   Evidence: PMID 4084560

91. MAR04810, EC 6.3.2.6
   5-phosphoribosyl-4-carboxy-5-aminoimidazole + aspartate + ATP => ADP + H+ + Pi + SAICAR  (cytosol)
   Genes: PAICS
   Evidence: PMID 17224163

92. MAR04812, EC 4.3.2.2
   AICAR + fumarate <=> SAICAR  (cytosol)
   Genes: TNRC6B or ADSL
   Evidence: PMID 1872474

93. MAR04814, EC 2.1.2.3
   10-formyl-THF + AICAR <=> FAICAR + THF  (cytosol)
   Genes: ATIC
   Evidence: PMID 11381136

94. MAR05301, EC 2.7.1.48
   GTP + uridine => GDP + H+ + UMP  (cytosol)
   Genes: UCK1 or UCK2 or UCKL1 Closed in the default model.

95. MAR06603, EC 1.11.1.7
   H2O2 + urate => alloxan + 2 H+ + urea  (extracellular)
   Genes: PRDX6 or EPX or PXDN or PXDNL or LPO
   Evidence: PMID 10600166 Closed in the default model.

96. MAR07144, EC 3.6.1.13, 3.6.1.53
   ADP-ribose + H2O => AMP + 2 H+ + ribose-5-phosphate  (cytosol)
   Genes: TRPM2 or NUDT5 or ADPRM or NUDT9 Closed in the default model.

97. MAR08755, EC 1.17.3.2
   H2O + hypoxanthine + O2 => H2O2 + xanthine  (peroxisome)
   Genes: XDH Closed in the default model.

98. MAR04648, EC 1.17.1.4
   H2O + NAD+ + xanthine => H+ + NADH + urate  (peroxisome)
   Genes: XDH
   Evidence: PMID 11246119, 12632927 Closed in the default model.

99. MAR04650, EC 1.17.3.2
   H2O + O2 + xanthine => H2O2 + urate  (peroxisome)
   Genes: XDH
   Evidence: PMID 16087479, 1643670, 16756494, 18600557, 8343533 Closed in the default model.

100. MAR04016, EC 2.7.4.6
   ADP + GTP => ATP + GDP  (cytosol)
   Genes: NME1-NME2 or NME3 or NME4 or NME5 or NME7 or NME6 or NME1 or NME2
   Evidence: PMID 11768308 Closed in the default model.

101. MAR04018, EC 2.7.4.6
   ADP + GTP => ATP + GDP  (mitochondria)
   Genes: NME1-NME2 or NME3 or NME4 or NME5 or NME7 or NME6 or NME1 or NME2
   Evidence: PMID 11768308 Closed in the default model.

102. MAR04291, EC 2.7.4.6
   ADP + ITP => ATP + IDP  (cytosol)
   Genes: NME1-NME2 or NME3 or NME4 or NME5 or NME7 or NME6 or NME1 or NME2
   Evidence: PMID 11768308 Closed in the default model.

103. MAR04420, EC 2.7.4.6
   ADP + dATP => ATP + dADP  (mitochondria)
   Genes: NME1-NME2 or NME3 or NME4 or NME5 or NME7 or NME6 or NME1 or NME2
   Evidence: PMID 11768308 Closed in the default model.

104. MAR04572, EC 2.7.4.6
   ADP + dGTP => ATP + dGDP  (mitochondria)
   Genes: NME1-NME2 or NME3 or NME4 or NME5 or NME7 or NME6 or NME1 or NME2
   Evidence: PMID 11768308, 2546816, 2832402

Genes: ENTPD2, ENTPD1, ENTPD3, CANT1, ENTPD5, ENTPD8, ENTPD4, ENTPD6, GUCY1B1, GUCY1A1, GUCY2C, ADCY2, GUCY2F, ADCY7, ADCY4, GUCY2D, ADCY3, ADCY10, GUCY1A2, ADCY8, NPR2, ADCY9, ADCY1, NPR1, ADCY5, ADCY6, AK2, AK6, AK1, AK7, AK3, AK5, AK9, AK4, AK8, TAF9, ACP3, NT5C2, NT5C1A, NT5C3A, NT5C, NT5E, NT5C3B, RBAK, NT5C1B, NT5M, NT5C1B-RDH14, ADK, DCK, PDE4A, PDE8A, PDE6C, PDE4C, PDE10A, PDE8B, PDE4D, PDE1A, PDE1B, PDE11A, PDE6A, PDE6B, IL18BP, PDE5A, PDE6H, PDE3B, PDE1C, PDE6D, PDE9A, PDE7B, PDE3A, PDE4B, PDE6G, PDE2A, PDE7A, GUK1, ATIC, IMPDH1, IMPDH2, ADSS2, ADSS1, GMPS, AMPD2, AMPD1, AMPD3, APRT, ITPA, PKM, PKLR, PPAT, TNRC6B, ADSL, HPRT1, GMPR2, GMPR, ACADVL, ACOX3, ACADM, ACAD8, ACAD9, ADA2, ADA, HKDC1, HK1, HK2, HK3, GDA, XDH, PNP, DGUOK, TYMP, RRM2B, TXN2, RRM1, RRM2, TXN, GART, PAICS, PFAS, UCK1, UCK2, UCKL1, PRDX6, EPX, PXDN, PXDNL, LPO, TRPM2, NUDT5, ADPRM, NUDT9, NME1-NME2, NME3, NME4, NME5, NME7, NME6, NME1, NME2